One subsystem of lane122s000601_bin.10.s (franciscozorrilla/soil_auxo), a genome-scale metabolic model of an organism or community that the file does not name: 37 reactions and 17 genes.
The model file names no subsystems; reactions are grouped by the subsystem or pathway that their identifiers have in BiGG, VMH, KEGG or MetaCyc, so a group may be only a fragment of its pathway.

1. Acetaldehyde reversible transport
   Acetaldehyde [extracellular space] ⇌ Acetaldehyde [cytosol]
   Genes: none (spontaneous)

2. Transport of N-Acetyl-L-Glutamate, Diffusion
   N-Acetyl-L-glutamate [cytosol] ⇌ N-Acetyl-L-glutamate [extracellular space]

3. L alanine reversible transport via proton symport
   L-Alanine [extracellular space] + H+ [extracellular space] → L-Alanine [cytosol] + H+ [cytosol]
   Genes: NODE_20_length_31289_cov_2_643086_16

4. Alanine-Sodium symporter
   L-Alanine [extracellular space] + Sodium [extracellular space] → L-Alanine [cytosol] + Sodium [cytosol]
   Genes: NODE_20_length_31289_cov_2_643086_16

5. L arganine reversible transport via proton symport
   L-Arginine [extracellular space] + H+ [extracellular space] → L-Arginine [cytosol] + H+ [cytosol]
   Genes: NODE_9_length_45825_cov_2_556768_47

6. Benzoate transport (diffusion)
   Benzoate [extracellular space] ⇌ Benzoate [cytosol]
   Genes: none (spontaneous)

7. CO2 transporter via diffusion
   CO2 [extracellular space] ⇌ CO2 [cytosol]
   Genes: none (spontaneous)

8. Deoxyadenosine transport in via proton symport
   Deoxyadenosine [extracellular space] + H+ [extracellular space] → Deoxyadenosine [cytosol] + H+ [cytosol]
   Genes: NODE_29_length_27593_cov_2_296809_12

9. Deoxycytidine transport in via proton symport
   Deoxycytidine [extracellular space] + H+ [extracellular space] → Deoxycytidine [cytosol] + H+ [cytosol]
   Genes: NODE_29_length_27593_cov_2_296809_12

10. Deoxyuridine transport in via proton symport
   Deoxyuridine [extracellular space] + H+ [extracellular space] → Deoxyuridine [cytosol] + H+ [cytosol]
   Genes: NODE_29_length_27593_cov_2_296809_12

11. Ethanolamine transport via diffusion  extracellular
   Ethanolamine [extracellular space] ⇌ Ethanolamine [cytosol]

12. Transport of N-Formimidoyl-L-Glutamate
   N-Formimidoyl-L-glutamate [cytosol] ⇌ N-Formimidoyl-L-glutamate [extracellular space]

13. D-glucose transport in via proton symport
   D-Glucose [extracellular space] + H+ [extracellular space] → D-Glucose [cytosol] + H+ [cytosol]
   Genes: NODE_5_length_51679_cov_2_479051_22

14. Glycolate transport via diffusion
   Glycolate [extracellular space] ⇌ Glycolate [cytosol]

15. Glycerol transport via channel
   Glycerol [cytosol] ⇌ Glycerol [extracellular space]
   Genes: NODE_12_length_38884_cov_2_563764_5

16. Glycine reversible transport via proton symport
   Glycine [extracellular space] + H+ [extracellular space] → Glycine [cytosol] + H+ [cytosol]
   Genes: NODE_20_length_31289_cov_2_643086_16

17. Glycine transport via sodium symport
   Glycine [extracellular space] + Sodium [extracellular space] → Glycine [cytosol] + Sodium [cytosol]
   Genes: NODE_20_length_31289_cov_2_643086_16

18. Guanine transport
   Guanine [extracellular space] ⇌ Guanine [cytosol]

19. Guanine reversible transport via proton symport
   Guanine [extracellular space] + H+ [extracellular space] → Guanine [cytosol] + H+ [cytosol]
   Genes: NODE_16_length_33373_cov_2_367041_31

20. H2O transport via diffusion
   H2O [extracellular space] ⇌ H2O [cytosol]
   Genes: none (spontaneous)

21. Hypoxanthine reversible transport via proton symport
   H+ [extracellular space] + Hypoxanthine [extracellular space] → H+ [cytosol] + Hypoxanthine [cytosol]
   Genes: NODE_16_length_33373_cov_2_367041_31

22. Hypoxanthine transport
   Hypoxanthine [extracellular space] ⇌ Hypoxanthine [cytosol]

23. Potassium reversible transport  via proton symport
   H+ [extracellular space] + Potassium [extracellular space] → H+ [cytosol] + Potassium [cytosol]
   Genes: NODE_2_length_62856_cov_2_451966_3

24. Sodium proton antiporter  HNA is 11
   H+ [extracellular space] + Sodium [cytosol] → H+ [cytosol] + Sodium [extracellular space]
   Genes: NODE_23_length_29873_cov_2_950463_20 or NODE_68_length_17730_cov_2_927548_16 or NODE_6_length_47681_cov_2_317452_16

25. Nicotinamide acid uptake
   Nicotinamide [extracellular space] ⇌ Nicotinamide [cytosol]

26. Ammonia reversible transport
   Ammonium [extracellular space] ⇌ Ammonium [cytosol]
   Genes: NODE_123_length_11584_cov_2_349613_2 or NODE_33_length_24723_cov_2_670900_7

27. Nmntp
   H+ [extracellular space] + NMN [extracellular space] → H+ [cytosol] + NMN [cytosol]

28. Heme transport
   Protoheme [extracellular space] ⇌ Protoheme [cytosol]

29. Phosphate reversible transport via symport
   H+ [extracellular space] + Phosphate [extracellular space] → H+ [cytosol] + Phosphate [cytosol]
   Genes: NODE_37_length_24200_cov_2_587821_3

30. L proline reversible transport via proton symport
   H+ [extracellular space] + L-Proline [extracellular space] → H+ [cytosol] + L-Proline [cytosol]
   Genes: NODE_16_length_33373_cov_2_367041_24 or NODE_24_length_29779_cov_2_416874_8 or NODE_81_length_16473_cov_3_007990_10

31. Na+/Proline-L symporter
   Sodium [extracellular space] + L-Proline [extracellular space] → Sodium [cytosol] + L-Proline [cytosol]
   Genes: NODE_81_length_16473_cov_3_007990_10

32. Spermidine transport in via proton antiport
   H+ [extracellular space] + Spermidine [cytosol] → H+ [cytosol] + Spermidine [extracellular space]
   Genes: NODE_38_length_23909_cov_2_621853_11

33. Thiamine transport in via proton symport
   H+ [extracellular space] + Thiamin [extracellular space] → H+ [cytosol] + Thiamin [cytosol]

34. Thymine reversible transport via facilated diffusion
   Thymine [extracellular space] ⇌ Thymine [cytosol]

35. Uracil transport via facilated diffusion
   Uracil [extracellular space] ⇌ Uracil [cytosol]

36. Uridine transport in via proton symport
   H+ [extracellular space] + Uridine [extracellular space] → H+ [cytosol] + Uridine [cytosol]
   Genes: NODE_29_length_27593_cov_2_296809_12

37. D xylose reversible transport
   D-Xylose [extracellular space] ⇌ D-Xylose [cytosol]

Genes: NODE_20_length_31289_cov_2_643086_16, NODE_9_length_45825_cov_2_556768_47, NODE_29_length_27593_cov_2_296809_12, NODE_5_length_51679_cov_2_479051_22, NODE_12_length_38884_cov_2_563764_5, NODE_16_length_33373_cov_2_367041_31, NODE_2_length_62856_cov_2_451966_3, NODE_23_length_29873_cov_2_950463_20, NODE_68_length_17730_cov_2_927548_16, NODE_6_length_47681_cov_2_317452_16, NODE_123_length_11584_cov_2_349613_2, NODE_33_length_24723_cov_2_670900_7, NODE_37_length_24200_cov_2_587821_3, NODE_16_length_33373_cov_2_367041_24, NODE_24_length_29779_cov_2_416874_8, NODE_81_length_16473_cov_3_007990_10, NODE_38_length_23909_cov_2_621853_11

Subsystem: Transport, extracellular